Path2Models BMID000000142181: Glycine, serine and threonine metabolism
Organism: Ilumatobacter coccineum YM16-304
30 reactions and 37 genes.
The model assigns no subsystems; reactions are grouped by the KEGG pathway of their KEGG reaction, so a group may be only a fragment of its pathway. Arrows are two-way because the pipeline did not curate directions.

1. L-serine hydro-lyase (adding homocysteine; L-cystathionine-forming) (MNXR1363_i), EC 4.2.1.22
   H2O + L-cystathionine dizwitterion <=> homocysteine zwitterion + L-serine  (intracellular)
   Genes: YM304_15010

2. Trimethylaminoacetate:L-homosysteine S-methyltransferase (MNXR949_i), EC 2.1.1.5
   homocysteine zwitterion + betaine <=> N,N-dimethylglycine zwitterion + L-methionine zwitterion  (intracellular)
   Genes: YM304_04390 or YM304_35710 or YM304_41760

3. L-Serine:glyoxylate aminotransferase (MNXR5465_i), EC 2.6.1.45
   L-serine + glyoxylate <=> glycine + 3-hydroxypyruvate  (intracellular)
   Genes: YM304_07780 or YM304_10550

4. L-Allothreonine acetaldehyde-lyase (MNXR5056_i), EC 4.1.2.48, 4.1.2.49, 4.1.2.5
   glycine + acetaldehyde <=> L-allothreonine zwitterion  (intracellular)
   Genes: YM304_25830

5. 5,10-Methylenetetrahydrofolate:glycine hydroxymethyltransferase (MNXR2619_i), EC 2.1.2.1
   (6R)-5,10-methylenetetrahydrofolate + H2O + glycine <=> L-serine + (6S)-5,6,7,8-tetrahydrofolate  (intracellular)
   Genes: YM304_10550 or YM304_06350 or YM304_25740

6. L-Serine:pyruvate aminotransferase (MNXR4896_i), EC 2.6.1.51
   pyruvate + L-serine <=> L-alanine zwitterion + 3-hydroxypyruvate  (intracellular)
   Genes: YM304_07780

7. D-Glycerate:NAD+ 2-oxidoreductase (MNXR2769_i), EC 1.1.1.26, 1.1.1.29, 1.1.1.79, 1.1.1.81
   H(+) + NADH(2-) + 3-hydroxypyruvate <=> D-glycerate + NAD(+)  (intracellular)
   Genes: YM304_41930

8. ATP:(R)-glycerate 3-phosphotransferase (MNXR2756_i), EC 2.7.1.31
   H(+) + 3-phospho-D-glycerate + ADP <=> D-glycerate + ATP  (intracellular)
   Genes: YM304_04880

9. D-Glycerate:NADP+ 2-oxidoreductase (MNXR3016_i), EC 1.1.1.79, 1.1.1.81, 1.1.1.92
   H(+) + 3-hydroxypyruvate + NADPH <=> D-glycerate + NADP(+)  (intracellular)
   Genes: YM304_41930

10. L-Aspartate-4-semialdehyde:NADP+ oxidoreductase (phosphorylating) (MNXR832_i), EC 1.2.1.11
   H(+) + 4-phosphonato-L-aspartic acid(2-) + NADPH <=> L-aspartate 4-semialdehyde + NADP(+) + phosphate  (intracellular)
   Genes: YM304_41150

11. L-Homoserine:NAD+ oxidoreductase (MNXR3044_i), EC 1.1.1.3
   H(+) + NADH(2-) + L-aspartate 4-semialdehyde <=> L-homoserine zwitterion + NAD(+)  (intracellular)
   Genes: YM304_10340

12. ATP:L-homoserine O-phosphotransferase (MNXR3047_i), EC 2.7.1.39
   H(+) + O-phosphonato-L-homoserine(2-) + ADP <=> ATP + L-homoserine zwitterion  (intracellular)
   Genes: YM304_19080 or YM304_28950

13. L-homoserine:NADP+ oxidoreductase (MNXR3045_i), EC 1.1.1.3
   H(+) + L-aspartate 4-semialdehyde + NADPH <=> L-homoserine zwitterion + NADP(+)  (intracellular)
   Genes: YM304_10340

14. 3-Phospho-D-glycerate:NAD+ 2-oxidoreductase (MNXR4184_i), EC 1.1.1.95
   H(+) + NADH(2-) + 3-phospho-hydroxypyruvate <=> 3-phospho-D-glycerate + NAD(+)  (intracellular)
   Genes: YM304_12700 or YM304_40150

15. 2-Phospho-D-glycerate 2,3-phosphomutase (MNXR4195_i), EC 5.4.2.1, 5.4.2.4
   3-phospho-D-glycerate <=> 2-phospho-D-glycerate  (intracellular)
   Genes: YM304_01630 or YM304_10000 or YM304_16840 or YM304_18980 or YM304_20180 or YM304_23740 or YM304_24670 or YM304_39240

16. dihydrolipoylprotein:NAD+ oxidoreductase (MNXR2572_i), EC 1.8.1.4
   H(+) + NADH(2-) + lipoylprotein <=> dihydrolipoylprotein + NAD(+)  (intracellular)
   Genes: YM304_28810 or YM304_29660

17. S-aminomethyldihydrolipoylprotein:(6S)-tetrahydrofolate aminomethyltransferase (ammonia-forming) (MNXR55550_i), EC 2.1.2.10
   NH4(+) + dihydrolipoylprotein + (6R)-5,10-methylenetetrahydrofolate <=> (6S)-5,6,7,8-tetrahydrofolate + S(8)-aminomethyldihydrolipoylprotein  (intracellular)
   Genes: YM304_06350 or YM304_25740 or YM304_10550

18. glycine:lipoylprotein oxidoreductase (decarboxylating and acceptor-aminomethylating) (MNXR55549_i), EC 1.4.4.2
   CO(2) + S(8)-aminomethyldihydrolipoylprotein <=> glycine + lipoylprotein  (intracellular)
   Genes: YM304_25760

19. L-threonine acetaldehyde-lyase (glycine-forming) (MNXR5055_i), EC 4.1.2.48, 4.1.2.5
   glycine + acetaldehyde <=> L-threonine zwitterion  (intracellular)
   Genes: YM304_25830

20. L-threonine ammonia-lyase (2-oxobutanoate-forming) (MNXR5058_i), EC 4.3.1.19
   NH4(+) + 2-oxobutanoate <=> L-threonine zwitterion  (intracellular)
   Genes: YM304_33590 or YM304_34100

21. O-phospho-L-homoserine phosphate-lyase (adding water;L-threonine-forming) (MNXR5064_i), EC 4.2.3.1, 4.2.99.2
   O-phosphonato-L-homoserine(2-) + H2O <=> L-threonine zwitterion + phosphate  (intracellular)
   Genes: YM304_10350

22. Glycine:2-oxoglutarate aminotransferase (MNXR33777_i), EC 2.6.1.4, 2.6.1.44
   2-oxoglutarate + glycine <=> glyoxylate + L-glutamate  (intracellular)
   Genes: YM304_07780

23. 3-Phosphoserine:2-oxoglutarate aminotransferase (MNXR32268_i), EC 2.6.1.52
   2-oxoglutarate + O-phospho-L-serine <=> 3-phospho-hydroxypyruvate + L-glutamate  (intracellular)
   Genes: YM304_11530

24. Glycine:ferricytochrome-c oxidoreductase (deaminating) (MNXR14580_i), EC 1.4.2.1
   H2O + 2 ferricytochrome c + glycine <=> 2 H(+) + NH4(+) + 2 ferrocytochrome c + glyoxylate  (intracellular)
   Genes: YM304_07780

25. glycine:oxygen oxidoreductase (deaminating) (MNXR2774_i), EC 1.4.3.19, 1.4.3.3
   H2O + glycine + dioxygen <=> NH4(+) + hydrogen peroxide + glyoxylate  (intracellular)
   Genes: YM304_07780

26. L-serine ammonia-lyase (MNXR4812_i), EC 4.2.1.13, 4.3.1.15, 4.3.1.17, 4.3.1.19
   NH4(+) + pyruvate <=> L-serine  (intracellular)
   Genes: YM304_38890 or YM304_33590 or YM304_34100

27. O-phospho-L-serine phosphohydrolase (MNXR4486_i), EC 3.1.3.2, 3.1.3.26, 3.1.3.3, 3.1.3.8
   H2O + O-phospho-L-serine <=> L-serine + phosphate  (intracellular)
   Genes: YM304_28950

28. L-serine hydro-lyase [adding 1-C-(indol-3-yl)glycerol 3-phosphate; L-tryptophan and glyceraldehyde-3-phosphate-forming] (MNXR5139_i), EC 4.2.1.20
   H2O + D-glyceraldehyde 3-phosphate + L-tryptophan zwitterion <=> L-serine + (1S,2R)-1-C-(indol-3-yl)glycerol 3-phosphate(2-)  (intracellular)
   Genes: YM304_05120 or YM304_24310 or YM304_24320

29. L-serine hydro-lyase (adding hydrogen sulfide, L-cysteine-forming) (MNXR35532_i), EC 4.2.1.22, 4.4.1.1
   H2O + L-cysteine zwitterion <=> H(+) + L-serine + hydrogen sulfide  (intracellular)
   Genes: YM304_15010

30. ATP:L-aspartate 4-phosphotransferase (MNXR861_i), EC 2.7.2.4
   ATP + L-aspartate(1-) <=> 4-phosphonato-L-aspartic acid(2-) + ADP  (intracellular)
   Genes: YM304_03200